Cardiolipin Biosynthesis CL(i-12:0/i-12:0/14:0/i-16:0) (SMP0431005)

Organism: Mus musculus
Category: Metabolite Pathway / Metabolic

Description
Cardiolipin (CL) is an important component of the inner mitochondrial membrane where it constitutes about 20% of the total lipid composition. It is essential for the optimal function of numerous enzymes that are involved in mitochondrial energy metabolism (Wikipedia). Cardiolipin biosynthesis occurs mainly in the mitochondria, but there also exists an alternative synthesis route for CDP-diacylglycerol that takes place in the endoplasmic reticulum. This second route may supplement this pathway. All membrane-localized enzymes are coloured dark green in the image. First, dihydroxyacetone phosphate (or glycerone phosphate) from glycolysis is used by the cytosolic enzyme glycerol-3-phosphate dehydrogenase [NAD(+)] to synthesize sn-glycerol 3-phosphate. Second, the mitochondrial outer membrane enzyme glycerol-3-phosphate acyltransferase esterifies an acyl-group to the sn-1 position of sn-glycerol 3-phosphate to form 1-acyl-sn-glycerol 3-phosphate (lysophosphatidic acid or LPA). Third, the enzyme 1-acyl-sn-glycerol-3-phosphate acyltransferase converts LPA into phosphatidic acid (PA or 1,2-diacyl-sn-glycerol 3-phosphate) by esterifying an acyl-group to the sn-2 position of the glycerol backbone. PA is then transferred to the inner mitochondrial membrane to continue cardiolipin synthesis. Fourth, magnesium-dependent phosphatidate cytidylyltransferase catalyzes the conversion of PA into CDP-diacylglycerol. Fifth, CDP-diacylglycerol--glycerol-3-phosphate 3-phosphatidyltransferase synthesizes phosphatidylglycerophosphate (PGP). Sixth, phosphatidylglycerophosphatase and protein-tyrosine phosphatase dephosphorylates PGP to form phosphatidylglycerol (PG). Last, cardiolipin synthase catalyzes the synthesis of cardiolipin by transferring a phosphatidyl group from a second CDP-diacylglycerol to PG. It requires a divalent metal cation cofactor.

Proteins
Glycerol-3-phosphate dehydrogenase [NAD(+)], cytoplasmic (Gpd1, P13707); Glycerol-3-phosphate dehydrogenase [NAD(+)], cytoplasmic (Gpd1, Q5DTS5); 1-Acyl-sn-glycerol-3-phosphate acyltransferase epsilon (Agpat5, Q9D1E8); 1-acyl-sn-glycerol-3-phosphate acyltransferase epsilon (Agpat5, Q8CGN6); Phosphatidate cytidylyltransferase 2 (Cds2, Q99L43); Phosphatidate cytidylyltransferase 2 (Cds2, Q6NSU1); CDP-diacylglycerol--glycerol-3-phosphate 3-phosphatidyltransferase, mitochondrial (Pgs1, Q8BHF7); CDP-diacylglycerol--glycerol-3-phosphate 3-phosphatidyltransferase, mitochondrial (Pgs1, Q8R4R7); Phosphatidylglycerophosphatase and protein-tyrosine phosphatase 1 (Ptpmt1, Q66GT5); Phosphatidylglycerophosphatase and protein-tyrosine phosphatase 1 (Ptpmt1, Q9D622); Glycerol-3-phosphate acyltransferase; Cardiolipin synthase

Genes in the diagram
Gpam, Crls1

Metabolites
CDP-DG(i-12:0/i-12:0); Coenzyme A; Cytidine monophosphate; Cytidine triphosphate; Dihydroxyacetone phosphate; Glycerol 3-phosphate; Hydrogen Ion; Isododecanoyl-CoA; LysoPA(i-12:0/0:0); NAD; NADH; PA(i-12:0/i-12:0); PG(16:0/16:0); PGP(i-12:0/i-12:0); Phosphate; Pyrophosphate; Water

Reactions among these elements
1. Dihydroxyacetone phosphate + NADH => Glycerol 3-phosphate + NAD; enzyme: Glycerol-3-phosphate dehydrogenase [NAD(+)], cytoplasmic (Gpd1)
2. Isododecanoyl-CoA + Glycerol 3-phosphate => Coenzyme A + LysoPA(i-12:0/0:0); enzyme: Glycerol-3-phosphate acyltransferase
3. LysoPA(i-12:0/0:0) + Isododecanoyl-CoA => PA(i-12:0/i-12:0) + Coenzyme A; enzyme: 1-Acyl-sn-glycerol-3-phosphate acyltransferase epsilon
4. Cytidine triphosphate + PA(i-12:0/i-12:0) => Pyrophosphate + CDP-DG(i-12:0/i-12:0); enzyme: Phosphatidate cytidylyltransferase 2
5. CDP-DG(i-12:0/i-12:0) + Glycerol 3-phosphate => PGP(i-12:0/i-12:0) + Cytidine monophosphate; enzyme: CDP-diacylglycerol--glycerol-3-phosphate 3-phosphatidyltransferase, mitochondrial

References
PMID 3027100, PMID 3755721, PMID 3015943, PMID 1721057, PMID 16682971, PMID 16141072